One subsystem of Shewanella_sp._MR-4_SEED_model (yw595/SEED), a genome-scale metabolic model of Shewanella sp.: 3 reactions and 3 genes.

1. Acetyl-CoA:D-glucosamine-1-phosphate N-acetyltransferase, EC 2.3.1.4
   Acetyl-CoA + D-Glucosamine1-phosphate => CoA + H+ + N-Acetyl-D-glucosamine1-phosphate  (cytosol)
   Genes: peg.4075

2. UTP:N-acetyl-alpha-D-glucosamine-1-phosphate uridylyltransferase, EC 2.7.7.23
   UTP + N-Acetyl-D-glucosamine1-phosphate <=> PPi + UDP-N-acetylglucosamine  (cytosol)
   Genes: peg.4075

3. D-Glucosamine 1-phosphate 1,6-phosphomutase, EC 5.4.2.2
   D-Glucosamine1-phosphate <=> D-Glucosamine phosphate  (cytosol)
   Genes: (peg.1057) or (peg.1383)

Subsystem: Sialic Acid Metabolism